# One carbon pool by folate - Aggregatibacter actinomycetemcomitans NUM4039
KEGG pathway aacn00670
Organism: Aggregatibacter actinomycetemcomitans NUM4039 (Prokaryotes > Bacteria > other Gammaproteobacteria > Aggregatibacter)
The steps and any description are KEGG's general ones. This genome's genes are matched to them by orthology.
Class: Metabolism > Metabolism of cofactors and vitamins

[C1-unit interconversion, prokaryotes (module M00140, partly present)]
Step 1: Tetrahydrofolate <=> 5,10-Methylenetetrahydrofolate. 5,10-Methylenetetrahydrofolate + Glycine + H2O <=> Tetrahydrofolate + L-Serine (R00945, EC 2.1.2.1). Catalysed by glycine hydroxymethyltransferase: AANUM_1301.
Step 2: 5,10-Methylenetetrahydrofolate <=> 5,10-Methenyltetrahydrofolate. 5,10-Methylenetetrahydrofolate + NADP+ <=> 5,10-Methenyltetrahydrofolate + NADPH (R01220, EC 1.5.1.5). Catalysed by methylenetetrahydrofolate dehydrogenase (NADP+) / methenyltetrahydrofolate cyclohydrolase: AANUM_0212.
Step 3: 5,10-Methenyltetrahydrofolate <=> 10-Formyltetrahydrofolate. 5,10-Methenyltetrahydrofolate + H2O <=> 10-Formyltetrahydrofolate + H+ (R01655, EC 3.5.4.9). Catalysed by methylenetetrahydrofolate dehydrogenase (NADP+) / methenyltetrahydrofolate cyclohydrolase: AANUM_0212.
Step 4: 10-Formyltetrahydrofolate <=> Tetrahydrofolate. Reaction R00943. No gene is listed for this step.

[Further reactions]
  L-Methionine => S-Adenosyl-L-methionine. Orthophosphate + Diphosphate + S-Adenosyl-L-methionine <=> ATP + L-Methionine + H2O (R00177, EC 2.5.1.6). Catalysed by S-adenosylmethionine synthetase: AANUM_0037.
  5,10-Methylenetetrahydrofolate <=> Dihydrofolate. dUMP + 5,10-Methylenetetrahydrofolate <=> Dihydrofolate + dTMP (R02101, EC 2.1.1.45). Catalysed by thymidylate synthase: thyA (AANUM_1204).
  Dihydrofolate <=> Tetrahydrofolate. Tetrahydrofolate + NAD+ <=> Dihydrofolate + NADH + H+ (R00936, EC 1.5.1.3). Catalysed by dihydrofolate reductase: AANUM_0322.
  Dihydrofolate <=> Tetrahydrofolate. Tetrahydrofolate + NADP+ <=> Dihydrofolate + NADPH + H+ (R00939, EC 1.5.1.3). Catalysed by dihydrofolate reductase: AANUM_0322.
  5,10-Methylenetetrahydrofolate => 5-Methyltetrahydrofolate. 5-Methyltetrahydrofolate + NAD+ <=> 5,10-Methylenetetrahydrofolate + NADH + H+ (R07168, EC 1.5.1.54). Catalysed by methylenetetrahydrofolate reductase (NADH): AANUM_1976.
  Folinic acid => 5,10-Methenyltetrahydrofolate. ATP + Folinic acid + H+ <=> ADP + Orthophosphate + 5,10-Methenyltetrahydrofolate (R02301, EC 6.3.3.2). Catalysed by 5-formyltetrahydrofolate cyclo-ligase: AANUM_0571.
  10-Formyltetrahydrofolate => Tetrahydrofolate. 10-Formyltetrahydrofolate + H2O <=> Formate + Tetrahydrofolate (R00944, EC 3.5.1.10). Catalysed by formyltetrahydrofolate deformylase: AANUM_1824.
  Folate => Tetrahydrofolate. Tetrahydrofolate + 2 NAD+ <=> Folate + 2 NADH + 2 H+ (R00937, EC 1.5.1.3). Catalysed by dihydrofolate reductase: AANUM_0322.
  Folate => Tetrahydrofolate. Tetrahydrofolate + 2 NADP+ <=> Folate + 2 NADPH + 2 H+ (R00940, EC 1.5.1.3). Catalysed by dihydrofolate reductase: AANUM_0322.
  Folate <=> Dihydrofolate. Dihydrofolate + NAD+ <=> Folate + NADH + H+ (R02235, EC 1.5.1.3). Catalysed by dihydrofolate reductase: AANUM_0322.
  Folate <=> Dihydrofolate. Dihydrofolate + NADP+ <=> Folate + NADPH + H+ (R02236, EC 1.5.1.3). Catalysed by dihydrofolate reductase: AANUM_0322.

[Other genes on the map]
  AANUM_2019: dihydrolipoyl dehydrogenase [K00382; EC 1.8.1.4]

[Modules complete in this genome]
  Tetrahydrofolate biosynthesis, GTP => THF (M00126)
